# Metabolic pathways - Mycolicibacterium anyangense (part 1 of 9)
KEGG pathway many01100
Organism: Mycolicibacterium anyangense (Prokaryotes > Bacteria > Actinomycetota > Mycolicibacterium)
The steps and any description are KEGG's general ones. This genome's genes are matched to them by orthology.
Class: Pathway map

## Fatty acid biosynthesis, elongation (module M00083, complete in this genome)
1. Acetyl-[acyl-carrier protein] + Malonyl-[acyl-carrier protein] <=> Acetoacetyl-[acp]. Acetyl-[acyl-carrier protein] + Malonyl-[acyl-carrier protein] <=> Acetoacetyl-[acp] + CO2 + Acyl-carrier protein (R04355, EC 2.3.1.-). Catalysed by fatty acid synthase, bacteria type: MANY_21770.
2. Acetoacetyl-[acp] <=> (3R)-3-Hydroxybutanoyl-[acyl-carrier protein]. (3R)-3-Hydroxybutanoyl-[acyl-carrier protein] + NADP+ <=> Acetoacetyl-[acp] + NADPH + H+ (R04533, EC 1.1.1.100, 2.3.1.-). Catalysed by 3-oxoacyl-[acyl-carrier protein] reductase: MANY_01780, fabG_1 (MANY_04610), fabG_2 (MANY_08930), fabG_4 (MANY_26340), MANY_26920, MANY_30090, fabG_5 (MANY_30820), MANY_32900, MANY_34750, fabG_8 (MANY_39160), MANY_40110, MANY_40960, MANY_41180, fabG4 (MANY_43960), MANY_45410; fatty acid synthase, bacteria type: MANY_21770.
3. (3R)-3-Hydroxybutanoyl-[acyl-carrier protein] <=> But-2-enoyl-[acyl-carrier protein]. (3R)-3-Hydroxybutanoyl-[acyl-carrier protein] <=> But-2-enoyl-[acyl-carrier protein] + H2O (R04428, EC 2.3.1.-). Catalysed by fatty acid synthase, bacteria type: MANY_21770.
4. But-2-enoyl-[acyl-carrier protein] <=> Butyryl-[acp]. Butyryl-[acp] + NAD+ <=> But-2-enoyl-[acyl-carrier protein] + NADH + H+ (R04429, EC 1.3.1.9, 2.3.1.-). Catalysed by enoyl-[acyl-carrier protein] reductase II: MANY_13420; fatty acid synthase, bacteria type: MANY_21770.
5. Butyryl-[acp] + Malonyl-[acyl-carrier protein] <=> 3-Oxohexanoyl-[acp]. Butyryl-[acp] + Malonyl-[acyl-carrier protein] <=> 3-Oxohexanoyl-[acp] + CO2 + Acyl-carrier protein (R04952, EC 2.3.1.-). Catalysed by fatty acid synthase, bacteria type: MANY_21770.
6. 3-Oxohexanoyl-[acp] <=> (3R)-3-Hydroxyhexanoyl-[acyl-carrier protein]. (3R)-3-Hydroxyhexanoyl-[acyl-carrier protein] + NADP+ <=> 3-Oxohexanoyl-[acp] + NADPH + H+ (R04953, EC 1.1.1.100, 2.3.1.-). Catalysed by 3-oxoacyl-[acyl-carrier protein] reductase: MANY_01780, fabG_1, fabG_2, fabG_4, MANY_26920, MANY_30090, fabG_5, MANY_32900, MANY_34750, fabG_8, MANY_40110, MANY_40960, MANY_41180, fabG4, MANY_45410; fatty acid synthase, bacteria type: MANY_21770.
7. (3R)-3-Hydroxyhexanoyl-[acyl-carrier protein] <=> trans-Hex-2-enoyl-[acp]. (3R)-3-Hydroxyhexanoyl-[acyl-carrier protein] <=> trans-Hex-2-enoyl-[acp] + H2O (R04954, EC 2.3.1.-). Catalysed by fatty acid synthase, bacteria type: MANY_21770.
8. trans-Hex-2-enoyl-[acp] <=> Hexanoyl-[acp]. Hexanoyl-[acp] + NAD+ <=> trans-Hex-2-enoyl-[acp] + NADH + H+ (R04955, EC 1.3.1.9, 2.3.1.-). Catalysed by enoyl-[acyl-carrier protein] reductase II: MANY_13420; fatty acid synthase, bacteria type: MANY_21770.
9. Hexanoyl-[acp] + Malonyl-[acyl-carrier protein] <=> 3-Oxooctanoyl-[acp]. Hexanoyl-[acp] + Malonyl-[acyl-carrier protein] <=> 3-Oxooctanoyl-[acp] + CO2 + Acyl-carrier protein (R04957, EC 2.3.1.-). Catalysed by fatty acid synthase, bacteria type: MANY_21770.
10. 3-Oxooctanoyl-[acp] <=> (3R)-3-Hydroxyoctanoyl-[acyl-carrier protein]. (3R)-3-Hydroxyoctanoyl-[acyl-carrier protein] + NADP+ <=> 3-Oxooctanoyl-[acp] + NADPH + H+ (R04536, EC 1.1.1.100, 2.3.1.-). Catalysed by 3-oxoacyl-[acyl-carrier protein] reductase: MANY_01780, fabG_1, fabG_2, fabG_4, MANY_26920, MANY_30090, fabG_5, MANY_32900, MANY_34750, fabG_8, MANY_40110, MANY_40960, MANY_41180, fabG4, MANY_45410; fatty acid synthase, bacteria type: MANY_21770.
11. (3R)-3-Hydroxyoctanoyl-[acyl-carrier protein] <=> trans-Oct-2-enoyl-[acp]. (3R)-3-Hydroxyoctanoyl-[acyl-carrier protein] <=> trans-Oct-2-enoyl-[acp] + H2O (R04537, EC 2.3.1.-). Catalysed by fatty acid synthase, bacteria type: MANY_21770.
12. trans-Oct-2-enoyl-[acp] <=> Octanoyl-[acp]. Octanoyl-[acp] + NAD+ <=> trans-Oct-2-enoyl-[acp] + NADH + H+ (R04958, EC 1.3.1.9, 2.3.1.-). Catalysed by enoyl-[acyl-carrier protein] reductase II: MANY_13420; fatty acid synthase, bacteria type: MANY_21770.
13. Octanoyl-[acp] + Malonyl-[acyl-carrier protein] <=> 3-Oxodecanoyl-[acp]. Octanoyl-[acp] + Malonyl-[acyl-carrier protein] <=> 3-Oxodecanoyl-[acp] + CO2 + Acyl-carrier protein (R04960, EC 2.3.1.-). Catalysed by fatty acid synthase, bacteria type: MANY_21770.
14. 3-Oxodecanoyl-[acp] <=> (3R)-3-Hydroxydecanoyl-[acyl-carrier protein]. (3R)-3-Hydroxydecanoyl-[acyl-carrier protein] + NADP+ <=> 3-Oxodecanoyl-[acp] + NADPH (R04534, EC 1.1.1.100, 2.3.1.-). Catalysed by 3-oxoacyl-[acyl-carrier protein] reductase: MANY_01780, fabG_1, fabG_2, fabG_4, MANY_26920, MANY_30090, fabG_5, MANY_32900, MANY_34750, fabG_8, MANY_40110, MANY_40960, MANY_41180, fabG4, MANY_45410; fatty acid synthase, bacteria type: MANY_21770.
15. (3R)-3-Hydroxydecanoyl-[acyl-carrier protein] <=> trans-Dec-2-enoyl-[acp]. (3R)-3-Hydroxydecanoyl-[acyl-carrier protein] <=> trans-Dec-2-enoyl-[acp] + H2O (R04535, EC 2.3.1.-). Catalysed by fatty acid synthase, bacteria type: MANY_21770.
16. trans-Dec-2-enoyl-[acp] <=> Decanoyl-[acp]. Decanoyl-[acp] + NAD+ <=> trans-Dec-2-enoyl-[acp] + NADH + H+ (R04961, EC 1.3.1.9, 2.3.1.-). Catalysed by enoyl-[acyl-carrier protein] reductase II: MANY_13420; fatty acid synthase, bacteria type: MANY_21770.
17. Decanoyl-[acp] + Malonyl-[acyl-carrier protein] <=> 3-Oxododecanoyl-[acp]. Decanoyl-[acp] + Malonyl-[acyl-carrier protein] <=> 3-Oxododecanoyl-[acp] + CO2 + Acyl-carrier protein (R04963, EC 2.3.1.-). Catalysed by fatty acid synthase, bacteria type: MANY_21770.
18. 3-Oxododecanoyl-[acp] <=> (3R)-3-Hydroxydodecanoyl-[acyl-carrier protein]. (3R)-3-Hydroxydodecanoyl-[acyl-carrier protein] + NADP+ <=> 3-Oxododecanoyl-[acp] + NADPH + H+ (R04964, EC 1.1.1.100, 2.3.1.-). Catalysed by 3-oxoacyl-[acyl-carrier protein] reductase: MANY_01780, fabG_1, fabG_2, fabG_4, MANY_26920, MANY_30090, fabG_5, MANY_32900, MANY_34750, fabG_8, MANY_40110, MANY_40960, MANY_41180, fabG4, MANY_45410; fatty acid synthase, bacteria type: MANY_21770.
19. (3R)-3-Hydroxydodecanoyl-[acyl-carrier protein] <=> trans-Dodec-2-enoyl-[acp]. (3R)-3-Hydroxydodecanoyl-[acyl-carrier protein] <=> trans-Dodec-2-enoyl-[acp] + H2O (R04965, EC 2.3.1.-). Catalysed by fatty acid synthase, bacteria type: MANY_21770.
20. trans-Dodec-2-enoyl-[acp] <=> Dodecanoyl-[acyl-carrier protein]. Dodecanoyl-[acyl-carrier protein] + NAD+ <=> trans-Dodec-2-enoyl-[acp] + NADH + H+ (R04724, EC 1.3.1.9, 2.3.1.-). Catalysed by enoyl-[acyl-carrier protein] reductase II: MANY_13420; fatty acid synthase, bacteria type: MANY_21770.
21. Dodecanoyl-[acyl-carrier protein] + Malonyl-[acyl-carrier protein] <=> 3-Oxotetradecanoyl-[acp]. Dodecanoyl-[acyl-carrier protein] + Malonyl-[acyl-carrier protein] <=> 3-Oxotetradecanoyl-[acp] + CO2 + Acyl-carrier protein (R04726, EC 2.3.1.-). Catalysed by fatty acid synthase, bacteria type: MANY_21770.
22. 3-Oxotetradecanoyl-[acp] <=> (3R)-3-Hydroxytetradecanoyl-[acyl-carrier protein]. (3R)-3-Hydroxytetradecanoyl-[acyl-carrier protein] + NADP+ <=> 3-Oxotetradecanoyl-[acp] + NADPH + H+ (R04566, EC 1.1.1.100, 2.3.1.-). Catalysed by 3-oxoacyl-[acyl-carrier protein] reductase: MANY_01780, fabG_1, fabG_2, fabG_4, MANY_26920, MANY_30090, fabG_5, MANY_32900, MANY_34750, fabG_8, MANY_40110, MANY_40960, MANY_41180, fabG4, MANY_45410; fatty acid synthase, bacteria type: MANY_21770.
23. (3R)-3-Hydroxytetradecanoyl-[acyl-carrier protein] <=> trans-Tetradec-2-enoyl-[acp]. (3R)-3-Hydroxytetradecanoyl-[acyl-carrier protein] <=> trans-Tetradec-2-enoyl-[acp] + H2O (R04568, EC 2.3.1.-). Catalysed by fatty acid synthase, bacteria type: MANY_21770.
24. trans-Tetradec-2-enoyl-[acp] <=> Tetradecanoyl-[acp]. Tetradecanoyl-[acp] + NAD+ <=> trans-Tetradec-2-enoyl-[acp] + NADH + H+ (R04966, EC 1.3.1.9, 2.3.1.-). Catalysed by enoyl-[acyl-carrier protein] reductase II: MANY_13420; fatty acid synthase, bacteria type: MANY_21770.
25. Tetradecanoyl-[acp] + Malonyl-[acyl-carrier protein] <=> 3-Oxohexadecanoyl-[acp]. Tetradecanoyl-[acp] + Malonyl-[acyl-carrier protein] <=> 3-Oxohexadecanoyl-[acp] + CO2 + Acyl-carrier protein (R04968, EC 2.3.1.-). Catalysed by fatty acid synthase, bacteria type: MANY_21770.
26. 3-Oxohexadecanoyl-[acp] <=> (3R)-3-Hydroxypalmitoyl-[acyl-carrier protein]. (3R)-3-Hydroxypalmitoyl-[acyl-carrier protein] + NADP+ <=> 3-Oxohexadecanoyl-[acp] + NADPH + H+ (R04543, EC 1.1.1.100, 2.3.1.-). Catalysed by 3-oxoacyl-[acyl-carrier protein] reductase: MANY_01780, fabG_1, fabG_2, fabG_4, MANY_26920, MANY_30090, fabG_5, MANY_32900, MANY_34750, fabG_8, MANY_40110, MANY_40960, MANY_41180, fabG4, MANY_45410; fatty acid synthase, bacteria type: MANY_21770.
27. (3R)-3-Hydroxypalmitoyl-[acyl-carrier protein] <=> trans-Hexadec-2-enoyl-[acp]. (3R)-3-Hydroxypalmitoyl-[acyl-carrier protein] <=> trans-Hexadec-2-enoyl-[acp] + H2O (R04544, EC 2.3.1.-). Catalysed by fatty acid synthase, bacteria type: MANY_21770.
28. trans-Hexadec-2-enoyl-[acp] <=> Hexadecanoyl-[acp]. Hexadecanoyl-[acp] + NAD+ <=> trans-Hexadec-2-enoyl-[acp] + NADH + H+ (R04969, EC 1.3.1.9, 2.3.1.-). Catalysed by enoyl-[acyl-carrier protein] reductase II: MANY_13420; fatty acid synthase, bacteria type: MANY_21770.

## beta-Oxidation (module M00087, complete in this genome)
1. Palmitoyl-CoA <=> trans-Hexadec-2-enoyl-CoA. Palmitoyl-CoA + FAD <=> trans-Hexadec-2-enoyl-CoA + FADH2 (R01279, EC 1.3.3.6, 1.3.8.7, 1.3.8.8). Catalysed by acyl-CoA oxidase: MANY_19630; acyl-CoA dehydrogenase: MANY_00580, MANY_00680, MANY_01790, MANY_08060, MANY_08170, MANY_08770, MANY_21870, MANY_26040, MANY_27600, fadE13 (MANY_29110), MANY_35830, fadE1 (MANY_37000), MANY_42580, MANY_43650, acd_3 (MANY_45160), acd_5 (MANY_51930); long-chain-acyl-CoA dehydrogenase: fadE20 (MANY_07030), MANY_40930.
2. trans-Hexadec-2-enoyl-CoA <=> (S)-3-Hydroxyhexadecanoyl-CoA. (S)-3-Hydroxyhexadecanoyl-CoA <=> trans-Hexadec-2-enoyl-CoA + H2O (R04738, EC 4.2.1.17). Catalysed by enoyl-CoA hydratase: echA17 (MANY_03260), echA12_2 (MANY_10790), MANY_21400, echA8 (MANY_27370); 3-hydroxyacyl-CoA dehydrogenase / enoyl-CoA hydratase / 3-hydroxybutyryl-CoA epimerase: fadB_1 (MANY_30520).
3. (S)-3-Hydroxyhexadecanoyl-CoA <=> 3-Oxopalmitoyl-CoA. (S)-3-Hydroxyhexadecanoyl-CoA + NAD+ <=> 3-Oxopalmitoyl-CoA + NADH + H+ (R04737, EC 1.1.1.35). Catalysed by 3-hydroxyacyl-CoA dehydrogenase / enoyl-CoA hydratase / 3-hydroxybutyryl-CoA epimerase: fadB_1.
4. 3-Oxopalmitoyl-CoA <=> Tetradecanoyl-CoA + Acetyl-CoA. Tetradecanoyl-CoA + Acetyl-CoA <=> CoA + 3-Oxopalmitoyl-CoA (R03991, EC 2.3.1.16). Catalysed by acetyl-CoA acyltransferase: MANY_04890, MANY_32720, MANY_32880, fadA_1 (MANY_01770), MANY_08790, MANY_09490, MANY_22120, MANY_26600, ltp1 (MANY_27630), fadA_3 (MANY_39180).
5. Tetradecanoyl-CoA <=> trans-Tetradec-2-enoyl-CoA. Tetradecanoyl-CoA + FAD <=> trans-Tetradec-2-enoyl-CoA + FADH2 (R03990, EC 1.3.3.6, 1.3.8.7, 1.3.8.8). Catalysed by acyl-CoA oxidase: MANY_19630; acyl-CoA dehydrogenase: MANY_00580, MANY_00680, MANY_01790, MANY_08060, MANY_08170, MANY_08770, MANY_21870, MANY_26040, MANY_27600, fadE13, MANY_35830, fadE1, MANY_42580, MANY_43650, acd_3, acd_5; long-chain-acyl-CoA dehydrogenase: fadE20, MANY_40930.
6. trans-Tetradec-2-enoyl-CoA <=> (S)-3-Hydroxytetradecanoyl-CoA. (S)-3-Hydroxytetradecanoyl-CoA <=> trans-Tetradec-2-enoyl-CoA + H2O (R04740, EC 4.2.1.17). Catalysed by enoyl-CoA hydratase: echA17, echA12_2, MANY_21400, echA8; 3-hydroxyacyl-CoA dehydrogenase / enoyl-CoA hydratase / 3-hydroxybutyryl-CoA epimerase: fadB_1.
7. (S)-3-Hydroxytetradecanoyl-CoA <=> 3-Oxotetradecanoyl-CoA. (S)-3-Hydroxytetradecanoyl-CoA + NAD+ <=> 3-Oxotetradecanoyl-CoA + NADH (R04739, EC 1.1.1.35). Catalysed by 3-hydroxyacyl-CoA dehydrogenase / enoyl-CoA hydratase / 3-hydroxybutyryl-CoA epimerase: fadB_1.
8. 3-Oxotetradecanoyl-CoA <=> Lauroyl-CoA + Acetyl-CoA. Lauroyl-CoA + Acetyl-CoA <=> CoA + 3-Oxotetradecanoyl-CoA (R03858, EC 2.3.1.16). Catalysed by acetyl-CoA acyltransferase: MANY_04890, MANY_32720, MANY_32880, fadA_1, MANY_08790, MANY_09490, MANY_22120, MANY_26600, ltp1, fadA_3.
9. Lauroyl-CoA <=> 2-trans-Dodecenoyl-CoA. Lauroyl-CoA + FAD <=> 2-trans-Dodecenoyl-CoA + FADH2 (R03857, EC 1.3.3.6, 1.3.8.7, 1.3.8.8). Catalysed by acyl-CoA oxidase: MANY_19630; acyl-CoA dehydrogenase: MANY_00580, MANY_00680, MANY_01790, MANY_08060, MANY_08170, MANY_08770, MANY_21870, MANY_26040, MANY_27600, fadE13, MANY_35830, fadE1, MANY_42580, MANY_43650, acd_3, acd_5; long-chain-acyl-CoA dehydrogenase: fadE20, MANY_40930.
10. 2-trans-Dodecenoyl-CoA <=> (S)-3-Hydroxydodecanoyl-CoA. (S)-3-Hydroxydodecanoyl-CoA <=> 2-trans-Dodecenoyl-CoA + H2O (R04170, EC 4.2.1.17). Catalysed by enoyl-CoA hydratase: echA17, echA12_2, MANY_21400, echA8; 3-hydroxyacyl-CoA dehydrogenase / enoyl-CoA hydratase / 3-hydroxybutyryl-CoA epimerase: fadB_1.
11. (S)-3-Hydroxydodecanoyl-CoA <=> 3-Oxododecanoyl-CoA. (S)-3-Hydroxydodecanoyl-CoA + NAD+ <=> 3-Oxododecanoyl-CoA + NADH + H+ (R04741, EC 1.1.1.35). Catalysed by 3-hydroxyacyl-CoA dehydrogenase / enoyl-CoA hydratase / 3-hydroxybutyryl-CoA epimerase: fadB_1.
12. 3-Oxododecanoyl-CoA <=> Decanoyl-CoA + Acetyl-CoA. Decanoyl-CoA + Acetyl-CoA <=> CoA + 3-Oxododecanoyl-CoA (R04742, EC 2.3.1.16). Catalysed by acetyl-CoA acyltransferase: MANY_04890, MANY_32720, MANY_32880, fadA_1, MANY_08790, MANY_09490, MANY_22120, MANY_26600, ltp1, fadA_3.
13. Decanoyl-CoA <=> trans-Dec-2-enoyl-CoA. Decanoyl-CoA + FAD <=> trans-Dec-2-enoyl-CoA + FADH2 (R04754, EC 1.3.3.6, 1.3.8.7, 1.3.8.8). Catalysed by acyl-CoA oxidase: MANY_19630; acyl-CoA dehydrogenase: MANY_00580, MANY_00680, MANY_01790, MANY_08060, MANY_08170, MANY_08770, MANY_21870, MANY_26040, MANY_27600, fadE13, MANY_35830, fadE1, MANY_42580, MANY_43650, acd_3, acd_5; long-chain-acyl-CoA dehydrogenase: fadE20, MANY_40930.
14. trans-Dec-2-enoyl-CoA <=> (S)-Hydroxydecanoyl-CoA. (S)-Hydroxydecanoyl-CoA <=> trans-Dec-2-enoyl-CoA + H2O (R04744, EC 4.2.1.17). Catalysed by enoyl-CoA hydratase: echA17, echA12_2, MANY_21400, echA8; 3-hydroxyacyl-CoA dehydrogenase / enoyl-CoA hydratase / 3-hydroxybutyryl-CoA epimerase: fadB_1.
15. (S)-Hydroxydecanoyl-CoA <=> 3-Oxodecanoyl-CoA. Reaction R04743. No gene is listed for this step.
16. 3-Oxodecanoyl-CoA <=> Octanoyl-CoA + Acetyl-CoA. Octanoyl-CoA + Acetyl-CoA <=> CoA + 3-Oxodecanoyl-CoA (R03778, EC 2.3.1.16). Catalysed by acetyl-CoA acyltransferase: MANY_04890, MANY_32720, MANY_32880, fadA_1, MANY_08790, MANY_09490, MANY_22120, MANY_26600, ltp1, fadA_3.
17. Octanoyl-CoA <=> trans-Oct-2-enoyl-CoA. Octanoyl-CoA + FAD <=> trans-Oct-2-enoyl-CoA + FADH2 (R03777, EC 1.3.3.6, 1.3.8.7, 1.3.8.8). Catalysed by acyl-CoA oxidase: MANY_19630; acyl-CoA dehydrogenase: MANY_00580, MANY_00680, MANY_01790, MANY_08060, MANY_08170, MANY_08770, MANY_21870, MANY_26040, MANY_27600, fadE13, MANY_35830, fadE1, MANY_42580, MANY_43650, acd_3, acd_5; long-chain-acyl-CoA dehydrogenase: fadE20, MANY_40930.
18. trans-Oct-2-enoyl-CoA <=> (S)-3-Hydroxyoctanoyl-CoA. (S)-3-Hydroxyoctanoyl-CoA <=> trans-Oct-2-enoyl-CoA + H2O (R04746, EC 4.2.1.17). Catalysed by enoyl-CoA hydratase: echA17, echA12_2, MANY_21400, echA8; 3-hydroxyacyl-CoA dehydrogenase / enoyl-CoA hydratase / 3-hydroxybutyryl-CoA epimerase: fadB_1.
19. (S)-3-Hydroxyoctanoyl-CoA <=> 3-Oxooctanoyl-CoA. (S)-3-Hydroxyoctanoyl-CoA + NAD+ <=> 3-Oxooctanoyl-CoA + NADH + H+ (R04745, EC 1.1.1.35). Catalysed by 3-hydroxyacyl-CoA dehydrogenase / enoyl-CoA hydratase / 3-hydroxybutyryl-CoA epimerase: fadB_1.
20. 3-Oxooctanoyl-CoA <=> Hexanoyl-CoA + Acetyl-CoA. Hexanoyl-CoA + Acetyl-CoA <=> CoA + 3-Oxooctanoyl-CoA (R04747, EC 2.3.1.16). Catalysed by acetyl-CoA acyltransferase: MANY_04890, MANY_32720, MANY_32880, fadA_1, MANY_08790, MANY_09490, MANY_22120, MANY_26600, ltp1, fadA_3.
21. Hexanoyl-CoA <=> trans-Hex-2-enoyl-CoA. Hexanoyl-CoA + FAD <=> trans-Hex-2-enoyl-CoA + FADH2 (R04751, EC 1.3.3.6, 1.3.8.1, 1.3.8.7, 1.3.8.8). Catalysed by acyl-CoA oxidase: MANY_19630; butyryl-CoA dehydrogenase: MANY_41000; acyl-CoA dehydrogenase: MANY_00580, MANY_00680, MANY_01790, MANY_08060, MANY_08170, MANY_08770, MANY_21870, MANY_26040, MANY_27600, fadE13, MANY_35830, fadE1, MANY_42580, MANY_43650, acd_3, acd_5; long-chain-acyl-CoA dehydrogenase: fadE20, MANY_40930.
22. trans-Hex-2-enoyl-CoA <=> (S)-Hydroxyhexanoyl-CoA. (S)-Hydroxyhexanoyl-CoA <=> trans-Hex-2-enoyl-CoA + H2O (R04749, EC 4.2.1.17). Catalysed by enoyl-CoA hydratase: echA17, echA12_2, MANY_21400, echA8; 3-hydroxyacyl-CoA dehydrogenase / enoyl-CoA hydratase / 3-hydroxybutyryl-CoA epimerase: fadB_1.
23. (S)-Hydroxyhexanoyl-CoA <=> 3-Oxohexanoyl-CoA. (S)-Hydroxyhexanoyl-CoA + NAD+ <=> 3-Oxohexanoyl-CoA + NADH + H+ (R04748, EC 1.1.1.35). Catalysed by 3-hydroxyacyl-CoA dehydrogenase / enoyl-CoA hydratase / 3-hydroxybutyryl-CoA epimerase: fadB_1.
24. 3-Oxohexanoyl-CoA <=> Butanoyl-CoA + Acetyl-CoA. Acetyl-CoA + Butanoyl-CoA <=> CoA + 3-Oxohexanoyl-CoA (R01177, EC 2.3.1.16, 2.3.1.9). Catalysed by acetyl-CoA C-acetyltransferase: MANY_04680, MANY_04700, MANY_04890, MANY_06710, atoB_1 (MANY_08040), MANY_08440, MANY_08640, MANY_14880, MANY_22580, atoB_2 (MANY_24830), MANY_27330, MANY_29280, MANY_29750, fadA_2 (MANY_30530), MANY_30810, MANY_32460, MANY_32720, MANY_32880, MANY_41010, MANY_43970; acetyl-CoA acyltransferase: MANY_04890, MANY_32720, MANY_32880, fadA_1, MANY_08790, MANY_09490, MANY_22120, MANY_26600, ltp1, fadA_3.
25. Butanoyl-CoA <=> Crotonoyl-CoA. Butanoyl-CoA + FAD <=> FADH2 + Crotonoyl-CoA (R01175, EC 1.3.3.6, 1.3.8.1, 1.3.8.7). Catalysed by acyl-CoA oxidase: MANY_19630; butyryl-CoA dehydrogenase: MANY_41000; acyl-CoA dehydrogenase: MANY_00580, MANY_00680, MANY_01790, MANY_08060, MANY_08170, MANY_08770, MANY_21870, MANY_26040, MANY_27600, fadE13, MANY_35830, fadE1, MANY_42580, MANY_43650, acd_3, acd_5.
26. Crotonoyl-CoA <=> (S)-3-Hydroxybutanoyl-CoA. (S)-3-Hydroxybutanoyl-CoA <=> Crotonoyl-CoA + H2O (R03026, EC 4.2.1.150, 4.2.1.17). Catalysed by enoyl-CoA hydratase: echA17, echA12_2, MANY_21400, echA8; short-chain-enoyl-CoA hydratase: MANY_13010; 3-hydroxyacyl-CoA dehydrogenase / enoyl-CoA hydratase / 3-hydroxybutyryl-CoA epimerase: fadB_1.
27. (S)-3-Hydroxybutanoyl-CoA <=> Acetoacetyl-CoA. (S)-3-Hydroxybutanoyl-CoA + NAD+ <=> Acetoacetyl-CoA + NADH + H+ (R01975, EC 1.1.1.35). Catalysed by 3-hydroxyacyl-CoA dehydrogenase / enoyl-CoA hydratase / 3-hydroxybutyryl-CoA epimerase: fadB_1.
28. Acetoacetyl-CoA <=> Acetyl-CoA. 2 Acetyl-CoA <=> CoA + Acetoacetyl-CoA (R00238, EC 2.3.1.16, 2.3.1.9). Catalysed by acetyl-CoA C-acetyltransferase: MANY_04680, MANY_04700, MANY_04890, MANY_06710, atoB_1, MANY_08440, MANY_08640, MANY_14880, MANY_22580, atoB_2, MANY_27330, MANY_29280, MANY_29750, fadA_2, MANY_30810, MANY_32460, MANY_32720, MANY_32880, MANY_41010, MANY_43970; acetyl-CoA acyltransferase: MANY_04890, MANY_32720, MANY_32880, fadA_1, MANY_08790, MANY_09490, MANY_22120, MANY_26600, ltp1, fadA_3.

## Citrate cycle (TCA cycle, Krebs cycle) (module M00009, complete in this genome)
1. Acetyl-CoA + Oxaloacetate <=> Citrate. Citrate + CoA <=> Acetyl-CoA + H2O + Oxaloacetate (R00351, EC 2.3.3.1). Catalysed by citrate synthase: gltA (MANY_30160), citA (MANY_30200).
2. Citrate <=> Isocitrate. Citrate <=> cis-Aconitate + H2O (R01325, EC 4.2.1.3). Catalysed by aconitate hydratase A / 2-methylisocitrate dehydratase: acnA (MANY_10820). Then: Isocitrate <=> cis-Aconitate + H2O (R01900, EC 4.2.1.3). Catalysed by aconitate hydratase A / 2-methylisocitrate dehydratase: acnA. Alternatively: Citrate <=> Isocitrate (R01324, EC 4.2.1.3). Catalysed by aconitate hydratase A / 2-methylisocitrate dehydratase: acnA.
3. Isocitrate <=> 2-Oxoglutarate. Isocitrate + NADP+ <=> Oxalosuccinate + NADPH + H+ (R01899, EC 1.1.1.42). Catalysed by isocitrate dehydrogenase: MANY_51430. Then: Oxalosuccinate <=> 2-Oxoglutarate + CO2 (R00268, EC 1.1.1.42). Catalysed by isocitrate dehydrogenase: MANY_51430. Alternatively: Isocitrate + NADP+ <=> 2-Oxoglutarate + CO2 + NADPH + H+ (R00267, EC 1.1.1.42). Catalysed by isocitrate dehydrogenase: MANY_51430.
4. 2-Oxoglutarate + Enzyme N6-(lipoyl)lysine => [Dihydrolipoyllysine-residue succinyltransferase] S-succinyldihydrolipoyllysine. 2-Oxoglutarate + Thiamin diphosphate <=> 3-Carboxy-1-hydroxypropyl-ThPP + CO2 (R00621, EC 1.2.4.2). Catalysed by multifunctional 2-oxoglutarate metabolism enzyme: kgd (MANY_24980). Then: 3-Carboxy-1-hydroxypropyl-ThPP + Enzyme N6-(lipoyl)lysine <=> [Dihydrolipoyllysine-residue succinyltransferase] S-succinyldihydrolipoyllysine + Thiamin diphosphate (R03316, EC 1.2.4.2). Catalysed by multifunctional 2-oxoglutarate metabolism enzyme: kgd. Alternatively: 2-Oxoglutarate + Enzyme N6-(lipoyl)lysine <=> [Dihydrolipoyllysine-residue succinyltransferase] S-succinyldihydrolipoyllysine + CO2 (R01700, EC 1.2.4.2). Catalysed by multifunctional 2-oxoglutarate metabolism enzyme: kgd.
5. [Dihydrolipoyllysine-residue succinyltransferase] S-succinyldihydrolipoyllysine => Succinyl-CoA + Enzyme N6-(dihydrolipoyl)lysine. Succinyl-CoA + Enzyme N6-(dihydrolipoyl)lysine <=> CoA + [Dihydrolipoyllysine-residue succinyltransferase] S-succinyldihydrolipoyllysine (R02570, EC 2.3.1.61). Catalysed by multifunctional 2-oxoglutarate metabolism enzyme: kgd.
6. Enzyme N6-(dihydrolipoyl)lysine <=> Enzyme N6-(lipoyl)lysine. Enzyme N6-(dihydrolipoyl)lysine + NAD+ <=> Enzyme N6-(lipoyl)lysine + NADH + H+ (R07618, EC 1.8.1.4). Catalysed by dihydrolipoyl dehydrogenase: lpdA (MANY_46860).
* Alternative to steps 4-5: 2-Oxoglutarate <=> Succinyl-CoA. 2 Reduced ferredoxin + Succinyl-CoA + CO2 + 2 H+ <=> 2 Oxidized ferredoxin + 2-Oxoglutarate + CoA (R01197, EC 1.2.7.11, 1.2.7.3). Catalysed by 2-oxoglutarate/2-oxoacid ferredoxin oxidoreductase subunit alpha: MANY_20580; 2-oxoglutarate/2-oxoacid ferredoxin oxidoreductase subunit beta: korB (MANY_20570).
7. Succinyl-CoA <=> Succinate. ATP + Succinate + CoA <=> ADP + Orthophosphate + Succinyl-CoA (R00405, EC 6.2.1.5). Catalysed by succinyl-CoA synthetase alpha subunit: sucD (MANY_29290); succinyl-CoA synthetase beta subunit: sucC (MANY_29300).
8. Succinate <=> Fumarate. Quinone + Succinate <=> Hydroquinone + Fumarate (R02164, EC 1.3.5.1). Catalysed by succinate dehydrogenase flavoprotein subunit: sdhA_1 (MANY_44100), sdhA_2 (MANY_51690); succinate dehydrogenase iron-sulfur subunit: MANY_44090, sdhB (MANY_51680); succinate dehydrogenase cytochrome b subunit: sdhC (MANY_51710); succinate dehydrogenase membrane anchor subunit: MANY_51700.
9. Fumarate <=> (S)-Malate. (S)-Malate <=> Fumarate + H2O (R01082, EC 4.2.1.2). Catalysed by fumarate hydratase, class II: fumC (MANY_27030).
10. (S)-Malate <=> Oxaloacetate. (S)-Malate + Quinone <=> Oxaloacetate + Hydroquinone (R00361, EC 1.1.5.4). Catalysed by malate dehydrogenase (quinone): mqo (MANY_05910).

## De novo purine biosynthesis, PRPP + glutamine => IMP (module M00048, complete in this genome)
1. 5-Phospho-alpha-D-ribose 1-diphosphate + L-Glutamine <=> 5-Phosphoribosylamine. 5-Phosphoribosylamine + Diphosphate + L-Glutamate <=> L-Glutamine + 5-Phospho-alpha-D-ribose 1-diphosphate + H2O (R01072, EC 2.4.2.14). Catalysed by amidophosphoribosyltransferase: purF (MANY_31320).
2. 5-Phosphoribosylamine <=> 5'-Phosphoribosylglycinamide. ATP + 5-Phosphoribosylamine + Glycine <=> ADP + Orthophosphate + 5'-Phosphoribosylglycinamide (R04144, EC 6.3.4.13). Catalysed by phosphoribosylamine---glycine ligase: purD (MANY_31840).
3. 5'-Phosphoribosylglycinamide <=> 5'-Phosphoribosyl-N-formylglycinamide. 10-Formyltetrahydrofolate + 5'-Phosphoribosylglycinamide <=> Tetrahydrofolate + 5'-Phosphoribosyl-N-formylglycinamide (R04325, EC 2.1.2.2). Catalysed by phosphoribosylglycinamide formyltransferase 1: purN (MANY_29220). Alternatively: Formate + ATP + 5'-Phosphoribosylglycinamide <=> ADP + Orthophosphate + 5'-Phosphoribosyl-N-formylglycinamide (R06974, EC 6.3.1.21). Catalysed by phosphoribosylglycinamide formyltransferase 2: purT (MANY_45860).
4. 5'-Phosphoribosyl-N-formylglycinamide <=> 2-(Formamido)-N1-(5'-phosphoribosyl)acetamidine. ATP + 5'-Phosphoribosyl-N-formylglycinamide + L-Glutamine + H2O <=> ADP + Orthophosphate + 2-(Formamido)-N1-(5'-phosphoribosyl)acetamidine + L-Glutamate (R04463, EC 6.3.5.3). Catalysed by phosphoribosylformylglycinamidine synthase subunit PurS: purS (MANY_31430); phosphoribosylformylglycinamidine synthase subunit PurQ / glutaminase: purQ (MANY_31420); phosphoribosylformylglycinamidine synthase subunit PurL: purL (MANY_31360).
5. 2-(Formamido)-N1-(5'-phosphoribosyl)acetamidine <=> Aminoimidazole ribotide. ATP + 2-(Formamido)-N1-(5'-phosphoribosyl)acetamidine <=> ADP + Orthophosphate + Aminoimidazole ribotide (R04208, EC 6.3.3.1). Catalysed by phosphoribosylformylglycinamidine cyclo-ligase: purM (MANY_31280).
6. Aminoimidazole ribotide <=> 5-Carboxyamino-1-(5-phospho-D-ribosyl)imidazole. ATP + Aminoimidazole ribotide + HCO3- <=> ADP + Orthophosphate + 5-Carboxyamino-1-(5-phospho-D-ribosyl)imidazole (R07404, EC 6.3.4.18). Catalysed by 5-(carboxyamino)imidazole ribonucleotide synthase: purK (MANY_52560).
7. 5-Carboxyamino-1-(5-phospho-D-ribosyl)imidazole <=> 1-(5-Phospho-D-ribosyl)-5-amino-4-imidazolecarboxylate (R07405, EC 5.4.99.18). Catalysed by 5-(carboxyamino)imidazole ribonucleotide mutase: purE (MANY_52570).
8. 1-(5-Phospho-D-ribosyl)-5-amino-4-imidazolecarboxylate <=> 1-(5'-Phosphoribosyl)-5-amino-4-(N-succinocarboxamide)-imidazole. ATP + 1-(5-Phospho-D-ribosyl)-5-amino-4-imidazolecarboxylate + L-Aspartate <=> ADP + Orthophosphate + 1-(5'-Phosphoribosyl)-5-amino-4-(N-succinocarboxamide)-imidazole (R04591, EC 6.3.2.6). Catalysed by phosphoribosylaminoimidazole-succinocarboxamide synthase: purC (MANY_31510).
9. 1-(5'-Phosphoribosyl)-5-amino-4-(N-succinocarboxamide)-imidazole <=> 1-(5'-Phosphoribosyl)-5-amino-4-imidazolecarboxamide. 1-(5'-Phosphoribosyl)-5-amino-4-(N-succinocarboxamide)-imidazole <=> Fumarate + 1-(5'-Phosphoribosyl)-5-amino-4-imidazolecarboxamide (R04559, EC 4.3.2.2). Catalysed by adenylosuccinate lyase: purB (MANY_31570).
10. 1-(5'-Phosphoribosyl)-5-amino-4-imidazolecarboxamide <=> 1-(5'-Phosphoribosyl)-5-formamido-4-imidazolecarboxamide. 10-Formyltetrahydrofolate + 1-(5'-Phosphoribosyl)-5-amino-4-imidazolecarboxamide <=> Tetrahydrofolate + 1-(5'-Phosphoribosyl)-5-formamido-4-imidazolecarboxamide (R04560, EC 2.1.2.3). Catalysed by phosphoribosylaminoimidazolecarboxamide formyltransferase / IMP cyclohydrolase: purH (MANY_29210).
11. 1-(5'-Phosphoribosyl)-5-formamido-4-imidazolecarboxamide <=> IMP. IMP + H2O <=> 1-(5'-Phosphoribosyl)-5-formamido-4-imidazolecarboxamide (R01127, EC 3.5.4.10). Catalysed by phosphoribosylaminoimidazolecarboxamide formyltransferase / IMP cyclohydrolase: purH.

## Pentose phosphate pathway (Pentose phosphate cycle) (module M00004, complete in this genome)
1. beta-D-Glucose 6-phosphate <=> D-Glucono-1,5-lactone 6-phosphate. beta-D-Glucose 6-phosphate + NADP+ <=> D-Glucono-1,5-lactone 6-phosphate + NADPH + H+ (R02736, EC 1.1.1.363, 1.1.1.49). Catalysed by glucose-6-phosphate 1-dehydrogenase: zwf_1 (MANY_10560), zwf_2 (MANY_27870). Alternatively: beta-D-Glucose 6-phosphate + NAD+ <=> D-Glucono-1,5-lactone 6-phosphate + NADH + H+ (R10907, EC 1.1.1.363). Catalysed by glucose-6-phosphate 1-dehydrogenase: zwf_1, zwf_2.
2. D-Glucono-1,5-lactone 6-phosphate <=> 6-Phospho-D-gluconate. D-Glucono-1,5-lactone 6-phosphate + H2O <=> 6-Phospho-D-gluconate (R02035, EC 3.1.1.31). Catalysed by 6-phosphogluconolactonase: pgl (MANY_10540).
3. 6-Phospho-D-gluconate <=> D-Ribulose 5-phosphate. 6-Phospho-D-gluconate + NADP+ <=> D-Ribulose 5-phosphate + CO2 + NADPH + H+ (R01528, EC 1.1.1.44). Catalysed by 6-phosphogluconate dehydrogenase: gnd (MANY_15220), MANY_38540. Alternatively: 6-Phospho-D-gluconate + NAD+ <=> D-Ribulose 5-phosphate + CO2 + NADH + H+ (R10221, EC 1.1.1.343). Catalysed by 6-phosphogluconate dehydrogenase: gnd, MANY_38540.
4. D-Ribulose 5-phosphate <=> D-Xylulose 5-phosphate (R01529, EC 5.1.3.1). Catalysed by ribulose-phosphate 3-epimerase: rpe (MANY_10180).
5. From the product of step 3: D-Ribulose 5-phosphate <=> D-Ribose 5-phosphate. D-Ribose 5-phosphate <=> D-Ribulose 5-phosphate (R01056, EC 5.3.1.6). Catalysed by ribose 5-phosphate isomerase B: rpiB (MANY_20950), derI1 (MANY_46170).
6. D-Ribose 5-phosphate + D-Xylulose 5-phosphate <=> Sedoheptulose 7-phosphate + D-Glyceraldehyde 3-phosphate. Sedoheptulose 7-phosphate + D-Glyceraldehyde 3-phosphate <=> D-Ribose 5-phosphate + D-Xylulose 5-phosphate (R01641, EC 2.2.1.1). Catalysed by transketolase: tkt (MANY_10580), MANY_46220, MANY_46230.
7. Sedoheptulose 7-phosphate + D-Glyceraldehyde 3-phosphate <=> D-Erythrose 4-phosphate + D-Fructose 6-phosphate (R08575, EC 2.2.1.2). Catalysed by transaldolase: tal (MANY_10570).
8. D-Erythrose 4-phosphate + D-Xylulose 5-phosphate <=> D-Fructose 6-phosphate + D-Glyceraldehyde 3-phosphate. D-Fructose 6-phosphate + D-Glyceraldehyde 3-phosphate <=> D-Erythrose 4-phosphate + D-Xylulose 5-phosphate (R01067, EC 2.2.1.1). Catalysed by transketolase: tkt, MANY_46220, MANY_46230.
9. D-Fructose 6-phosphate <=> alpha-D-Glucose 6-phosphate. alpha-D-Glucose 6-phosphate <=> D-Fructose 6-phosphate (R13199, EC 5.3.1.9). Catalysed by glucose-6-phosphate isomerase: pgi (MANY_29370).
10. alpha-D-Glucose 6-phosphate <=> beta-D-Glucose 6-phosphate (R02739, EC 5.3.1.9). Catalysed by glucose-6-phosphate isomerase: pgi.

## Valine/isoleucine biosynthesis, pyruvate => valine / 2-oxobutanoate => isoleucine (module M00019, complete in this genome)
1. Pyruvate <=> (S)-2-Acetolactate. (S)-2-Acetolactate + CO2 <=> 2 Pyruvate (R00226, EC 2.2.1.6). Catalysed by acetolactate synthase I/II/III large subunit: ilvB (MANY_03780), ilvX (MANY_32360), MANY_54010; acetolactate synthase I/III small subunit: ilvH (MANY_03790).
2. (S)-2-Acetolactate <=> 3-Hydroxy-3-methyl-2-oxobutanoic acid (R05071, EC 1.1.1.86). Catalysed by ketol-acid reductoisomerase: ilvC (MANY_03800).
3. 3-Hydroxy-3-methyl-2-oxobutanoic acid => (R)-2,3-Dihydroxy-3-methylbutanoate. (R)-2,3-Dihydroxy-3-methylbutanoate + NADP+ <=> 3-Hydroxy-3-methyl-2-oxobutanoic acid + NADPH + H+ (R04440, EC 1.1.1.86). Catalysed by ketol-acid reductoisomerase: ilvC.
